Fatty acid oxidation in Lactobacillus helveticus DPC 4571
Subsystem of AGORA2 Lactobacillus helveticus DPC 4571, a genome-scale metabolic model of Lactobacillus helveticus DPC 4571, version 2.01. It holds 8 reactions and 4 genes.
Reactions are grouped by the subsystem they have in other AGORA2 strains.

- Acetyl-CoA + Butanoyl-CoA <-> 3-Oxohexanoyl-CoA + CoA in the cytoplasm. acetyl-CoA C-acyltransferase (butanoyl-CoA) (r) (EC 2.3.1.16), encoded by 405566.17.peg.700 or 405566.17.peg.700.
- Acetyl-CoA + Hexanoyl-CoA (n-C6:0CoA) <-> 3-Oxooctanoyl-CoA + CoA in the cytoplasm. acetyl-CoA C-acyltransferase (hexanoyl-CoA) (r) (EC 2.3.1.16), encoded by 405566.17.peg.700.
- Acetyl-CoA + Octanoyl-CoA (n-C8:0CoA) <-> 3-Oxodecanoyl-CoA + CoA in the cytoplasm. acetyl-CoA C-acyltransferase (octanoyl-CoA) (r) (EC 2.3.1.16), encoded by 405566.17.peg.700.
- Acetyl-CoA + Decanoyl-CoA (n-C10:0CoA) <-> 3-Oxododecanoyl-CoA + CoA in the cytoplasm. acetyl-CoA C-acyltransferase (decanoyl-CoA) (r) (EC 2.3.1.16), encoded by 405566.17.peg.700.
- Acetyl-CoA + Dodecanoyl-CoA (n-C12:0CoA) <-> 3-Oxotetradecanoyl-CoA + CoA in the cytoplasm. acetyl-CoA C-acyltransferase (dodecanoyl-CoA) (r) (EC 2.3.1.16), encoded by 405566.17.peg.700.
- Acetyl-CoA + Tetradecanoyl-CoA (n-C14:0CoA) <-> 3-oxopalmitoyl-CoA(4-) + CoA in the cytoplasm. acetyl-CoA C-acyltransferase (tetradecanoyl-CoA) (r) (EC 2.3.1.16), encoded by 405566.17.peg.700.
- acyl carrier protein + Acetyl-CoA <-> Acetyl-ACP + CoA in the cytoplasm. Acetyl Coenzyme A Acp Transacylase (EC 2.3.1.38), encoded by 405566.17.peg.2070 and 405566.17.peg.2066.
- acyl carrier protein + Malonyl-CoA <-> CoA + Malonyl-[acyl-carrier protein] in the cytoplasm. Malonyl Coenzyme A-Acp Transacylase (EC 2.3.1.85), encoded by 405566.17.peg.2068.

Genes: 405566.17.peg.700, 405566.17.peg.2070, 405566.17.peg.2066, 405566.17.peg.2068